De Novo Triacylglycerol Biosynthesis TG(i-22:0/15:0/16:0) (SMP0107832, PW108873)

Organism: Rattus norvegicus
Category: Metabolic

Description:
A triglyceride (TG, triacylglycerol, TAG, or triacylglyceride) is an ester derived from glycerol and three fatty acids. Triglycerides are the main constituents of body fat in humans and other animals, as well as vegetable fat. They are also present in the blood to enable the bidirectional transference of adipose fat and blood glucose from the liver, and are a major component of human skin oils (Wikipedia). De novo biosynthesis of triglycerides is also known as the phosphatidic acid pathway, and it is mainly associated with the liver and adipose tissue. All membrane-localized enzymes are coloured dark green in the image. First, dihydroxyacetone phosphate (or glycerone phosphate) from glycolysis is used by the cytosolic enzyme glycerol-3-phosphate dehydrogenase [NAD(+)] to synthesize sn-glycerol 3-phosphate. Second, the mitochondrial outer membrane enzyme glycerol-3-phosphate acyltransferase esterifies an acyl-group to the sn-1 position of sn-glycerol 3-phosphate to form 1-acyl-sn-glycerol 3-phosphate (lysophosphatidic acid or LPA). The next three steps are localized to the endoplasmic reticulum membrane. The enzyme 1-acyl-sn-glycerol-3-phosphate acyltransferase converts LPA into phosphatidic acid (1,2-diacyl-sn-glycerol 3-phosphate) by esterifying an acyl-group to the sn-2 position of the glycerol backbone. Next, magnesium-dependent phosphatidate phosphatase catalyzes the conversion of phosphatidic acid into diacylglycerol. Last, the enzyme diacylglycerol O-acyltransferase synthesizes triacylglycerol from diacylglycerol and a fatty acyl-CoA.

Reactions and transport:
1. NADH + Dihydroxyacetone phosphate + Hydrogen Ion => NAD + Glycerol 3-phosphate; catalysed by Glycerol-3-phosphate dehydrogenase [NAD(+)], cytoplasmic (Gpd1l)
2. Isodocosanoyl-CoA + Glycerol 3-phosphate => Coenzyme A + LPA(i-22:0/0:0); catalysed by Glycerol-3-phosphate acyltransferase 2, mitochondrial (Gpat2)
3. Transport: LPA(i-22:0/0:0) [Mitochondrial Outer Membrane] => LPA(i-22:0/0:0) [Endoplasmic Reticulum Membrane]
4. LPA(i-22:0/0:0) + Pentadecanoyl-CoA => Coenzyme A + PA(i-22:0/15:0); catalysed by 1-acylglycerol-3-phosphate O-acyltransferase 1
5. Water + PA(i-22:0/15:0) => DG(i-22:0/15:0/0:0) + Phosphate; catalysed by Lipin 2
6. DG(i-22:0/15:0/0:0) + Palmityl-CoA => Coenzyme A + TG(i-22:0/15:0/16:0); catalysed by Diacylglycerol O-acyltransferase (Dgat1)

Linked pathways:
Glycolysis via Dihydroxyacetone phosphate

Proteins:
Glycerol-3-phosphate dehydrogenase [NAD(+)] (Gpd1l, D3ZAP9); Glycerol-3-phosphate acyltransferase 2, mitochondrial (Gpat2, D3ZI76); 1-acylglycerol-3-phosphate O-acyltransferase 1; Lipin 2; Diacylglycerol O-acyltransferase 1 (Dgat1, Q9ERM3)

Metabolites:
Coenzyme A; DG(i-22:0/15:0/0:0); Dihydroxyacetone phosphate; Glycerol 3-phosphate; Hydrogen Ion; Isodocosanoyl-CoA; LPA(i-22:0/0:0); NAD; NADH; PA(i-22:0/15:0); Palmityl-CoA; Pentadecanoyl-CoA; Phosphate; TG(i-22:0/15:0/16:0); Water